alpha-Linolenic acid metabolism - Xanthomonas sp. ISO98C4
KEGG pathway xan00592
Organism: Xanthomonas sp. ISO98C4 (Prokaryotes > Bacteria > other Gammaproteobacteria > Xanthomonas)
Derived from the reference map by orthology, which does not show that the pathway is active here.
Only part of this genome's gene assignments is listed here.
Class: Metabolism > Lipid metabolism

## Reactions
* 3-Oxo-OPC8-CoA => OPC6-CoA. OPC6-CoA + Acetyl-CoA <=> CoA + 3-Oxo-OPC8-CoA (R07891, EC 2.3.1.16). Catalysed by acetyl-CoA acyltransferase: AC801_10640.
* 3-Oxo-OPC6-CoA => OPC4-CoA. OPC4-CoA + Acetyl-CoA <=> CoA + 3-Oxo-OPC6-CoA (R07895, EC 2.3.1.16). Catalysed by acetyl-CoA acyltransferase: AC801_10640.
* 3-Oxo-OPC4-CoA => (+)-7-Isojasmonic acid CoA. (+)-7-Isojasmonic acid CoA + Acetyl-CoA <=> CoA + 3-Oxo-OPC4-CoA (R07899, EC 2.3.1.16). Catalysed by acetyl-CoA acyltransferase: AC801_10640.
* Phosphatidylcholine => (9Z,12Z,15Z)-Octadecatrienoic acid. Phosphatidylcholine + H2O <=> 1-Acyl-sn-glycero-3-phosphocholine + (9Z,12Z,15Z)-Octadecatrienoic acid (R07859, EC 3.1.1.4). Catalysed by phospholipase A1/A2: AC801_07525.
* Phosphatidylcholine => (9Z,12Z,15Z)-Octadecatrienoic acid. Phosphatidylcholine + H2O <=> 2-Acyl-sn-glycero-3-phosphocholine + (9Z,12Z,15Z)-Octadecatrienoic acid (R07860, EC 3.1.1.32). Catalysed by phospholipase A1/A2: AC801_07525.
